KBase model GCF_000284115.1: Oxidative Phosphorylation
Organism: Phycisphaera mikurensis NBRC 102666
7 reactions and 6 genes.
The model file names no subsystems; reactions are grouped by the subsystem or pathway that their identifiers have in BiGG, VMH, KEGG or MetaCyc, so a group may be only a fragment of its pathway.

reaction | equation | compartment | EC | gene rule | PMID
rxn10126_c0: succinate dehyrdogenase | FADH2 + Ubiquinone-8 → FAD + H+ + Ubiquinol-8 | cytosol | - | (PSMK_RS07250 and PSMK_RS10130) or PSMK_RS10125 | -
rxn08976_c0: quinone reductase | NADH + H+ + 2-Demethylmenaquinone 8 → NAD + 2-Demethylmenaquinol 8 | cytosol | 1.6.5.2, 1.6.5.3 | PSMK_RS11655 | -
rxn10125_c0: NAD(P) transhydrogenase | NADH [cytosol] + NADP [cytosol] + 2 H+ [extracellular space] ⇌ NAD [cytosol] + NADPH [cytosol] + 2 H+ [cytosol] | several | 1.6.1.1 | PSMK_RS05410 | -
rxn10120_c0: Nitrate reductase (Ubiquinol-8) | 2 H+ [cytosol] + Nitrate [cytosol] + Ubiquinol-8 [cytosol] → H2O [cytosol] + 2 H+ [extracellular space] + Nitrite [cytosol] + Ubiquinone-8 [cytosol] | several | 1.7.99.4 | PSMK_RS09765 | -
rxn10121_c0: Nitrate reductase (Menaquinol-8) | 2 H+ [cytosol] + Nitrate [cytosol] + Menaquinol 8 [cytosol] ⇌ H2O [cytosol] + 2 H+ [extracellular space] + Nitrite [cytosol] + Menaquinone 8 [cytosol] | several | - | PSMK_RS09765 | -
rxn08971_c0: NADH dehydrogenase (menaquinone-8 & 0 protons) | NADH + H+ + Menaquinone 8 → NAD + Menaquinol 8 | cytosol | 1.6.5.3 | PSMK_RS11655 | -
rxn10806_c0: cytochrome oxidase bd (menaquinol-8: 2 protons) | 0.5 O2 [cytosol] + 2 H+ [cytosol] + Menaquinol 8 [cytosol] → H2O [cytosol] + 2 H+ [extracellular space] + Menaquinone 8 [cytosol] | several | - | PSMK_RS10125 | -

Genes: PSMK_RS07250, PSMK_RS10130, PSMK_RS10125, PSMK_RS11655, PSMK_RS05410, PSMK_RS09765